fatty acid beta-oxidation (peroxisome, yeast) in an organism or community that the file does not name
Subsystem of B_producta (DriesClose/Validation-PaRMMoSaHN), a genome-scale metabolic model of an organism or community that the file does not name. It holds 19 reactions and 1 gene.

- CoA + 3-Oxoadipyl-CoA => Acetyl-CoA + Succinyl-CoA in the cytosol. Succinyl-CoA:acetyl-CoA C-acyltransferase (EC 2.3.1.9, 2.3.1.16), encoded by OCPOBL_18985.
- Acetyl-CoA + Propionyl-CoA <=> CoA + 2-Methylacetoacetyl-CoA in the cytosol. acetyl-CoA:propanoyl-CoA 2-C-acetyltransferase (EC 2.3.1.9, 2.3.1.16), encoded by OCPOBL_18985.
- Acetyl-CoA + Butyryl-CoA <=> CoA + 3-Oxohexanoyl-CoA in the cytosol. butanoyl-CoA:acetyl-CoA C-butanoyltransferase (EC 2.3.1.9, 2.3.1.16), encoded by OCPOBL_18985.
- Acetyl-CoA + Octanoyl-CoA <=> CoA + 3-Oxodecanoyl-CoA in the cytosol. Octanoyl-CoA:acetyl-CoA C-acyltransferase (EC 2.3.1.9, 2.3.1.16), encoded by OCPOBL_18985.
- Acetyl-CoA + Myristoyl-CoA <=> CoA + 3-Oxopalmitoyl-CoA in the cytosol. myristoyl-CoA:acetylCoA C-myristoyltransferase (EC 2.3.1.9, 2.3.1.16), encoded by OCPOBL_18985.
- Acetyl-CoA + Decanoyl-CoA <=> CoA + 3-Oxododecanoyl-CoA in the cytosol. Decanoyl-CoA:acetyl-CoA C-acyltransferase (EC 2.3.1.9, 2.3.1.16), encoded by OCPOBL_18985.
- Acetyl-CoA + Hexanoyl-CoA <=> CoA + 3-Oxooctanoyl-CoA in the cytosol. Hexanoyl-CoA:acetyl-CoA C-acyltransferase (EC 2.3.1.9, 2.3.1.16), encoded by OCPOBL_18985.
- CoA + Benzoyl acetyl-CoA <=> H+ + Acetyl-CoA + Benzoyl-CoA in the cytosol. rxn03796 (EC 2.3.1.9, 2.3.1.16), encoded by OCPOBL_18985.
- Acetyl-CoA + Acyl-CoA <=> CoA + 3-Oxoacyl-CoA in the cytosol. Acyl-CoA:acetyl-CoA C-acyltransferase (EC 2.3.1.9, 2.3.1.16), encoded by OCPOBL_18985.
- Acetyl-CoA + Lauroyl-CoA <=> CoA + 3-Oxotetradecanoyl-CoA in the cytosol. Lauroyl-CoA:acetyl-CoA C-acyltransferase (EC 2.3.1.9, 2.3.1.16), encoded by OCPOBL_18985.
- Acetyl-CoA + OPC6-CoA <=> CoA + 3-Oxo-OPC8-CoA in the cytosol. rxn07681 (EC 2.3.1.9, 2.3.1.16), encoded by OCPOBL_18985.
- Acetyl-CoA + OPC4-CoA <=> CoA + 3-Oxo-OPC6-CoA in the cytosol. rxn07685 (EC 2.3.1.9, 2.3.1.16), encoded by OCPOBL_18985.
- Acetyl-CoA + (+)-7-Isojasmonic acid CoA <=> CoA + 3-Oxo-OPC4-CoA in the cytosol. rxn07689 (EC 2.3.1.9, 2.3.1.16), encoded by OCPOBL_18985.
- Acetyl-CoA + (4Z,7Z,10Z,13Z,16Z,19Z)-Docosahexaenoyl-CoA <=> CoA + (6Z,9Z,12Z,15Z,18Z,21Z)-3-Oxotetracosahexa-6,9,12,15,18,21-enoyl-CoA in the cytosol. rxn07727 (EC 2.3.1.9, 2.3.1.16), encoded by OCPOBL_18985.
- Acetyl-CoA + (4Z,7Z,10Z,13Z,16Z)-Docosapentaenoyl-CoA <=> CoA + (6Z,9Z,12Z,15Z,18Z)-3-Oxotetracosapenta-6,9,12,15,18-enoyl-CoA in the cytosol. rxn07743 (EC 2.3.1.9, 2.3.1.16), encoded by OCPOBL_18985.
- CoA + 7-Methyl-3-oxo-6-octenoyl-CoA <=> Acetyl-CoA + 5-Methylhex-4-enoyl-CoA in the cytosol. 7-methyl-3-oxo-6-octenoyl-CoA:acetyl-CoA C-acyltransferase (EC 2.3.1.9, 2.3.1.16), encoded by OCPOBL_18985.
- CoA + 5-Methyl-3-oxo-4-hexenoyl-CoA <=> H+ + Acetyl-CoA + Dimethylacryloyl-CoA in the cytosol. 3-methylcrotonyl-CoA:acetyl-CoA C-acyltransferase (EC 2.3.1.9, 2.3.1.16), encoded by OCPOBL_18985.
- CoA + 3alpha,7alpha-Dihydroxy-5beta-24-oxocholestanoyl-CoA => Propionyl-CoA + Chenodeoxyglycocholoyl-CoA in the cytosol. acetyl-CoA C-acyltransferase, putative / 3-ketoacyl-CoA thiolase, putative (EC 2.3.1.9, 2.3.1.16), encoded by OCPOBL_18985.
- CoA + 3-Oxostearoyl-CoA => H+ + Acetyl-CoA + Palmitoyl-CoA in the cytosol. 3-ketoacyl-CoA thiolase (EC 2.3.1.9, 2.3.1.16), encoded by OCPOBL_18985.